One subsystem of 1261059.4 (emmamglass/bacterialvaginosis_interactions), a genome-scale metabolic model of Gardnerella pickettii JCP7659: 4 reactions and 3 genes.
The model file names no subsystems; reactions are grouped by the subsystem or pathway that their identifiers have in BiGG, VMH, KEGG or MetaCyc, so a group may be only a fragment of its pathway.
Identifiers like gvg:HMPREF0421_21230 are KEGG genes, often of other species, which seem to stand in for this genome's matching genes.

1. Propionyl-Coa Carboxylase, EC 6.4.1.3
   Propionyl-CoA + ATP + H2CO3 -> D-methylmalonyl-CoA + ADP + Phosphate + H+  (cytosol)
   Genes: gvg:HMPREF0421_21230 or gvh:HMPREF9231_0304

2. Valine Transaminase, EC 2.6.1.42, 2.6.1.6
   2-Oxoglutarate + L-Valine <-> L-Glutamate + 3-Methyl-2-oxobutanoate  (cytosol)
   Genes: gvh:HMPREF9231_0841

3. Isoleucine Transaminase, EC 2.6.1.42
   L-Isoleucine + 2-Oxoglutarate <-> 3MOP + L-Glutamate  (cytosol)
   Genes: gvh:HMPREF9231_0841

4. BRANCHED-CHAINAMINOTRANSFERLEU-RXN, EC 2.6.1.42, 2.6.1.6, 2.6.1.67
   L-Leucine + 2-Oxoglutarate <-> 4MOP + L-Glutamate  (cytosol)
   Genes: gvh:HMPREF9231_0841

Genes: gvg:HMPREF0421_21230, gvh:HMPREF9231_0304, gvh:HMPREF9231_0841

Subsystem: Valine, leucine and isoleucine degradation